Glyoxylate and dicarboxylate metabolism in Novosphingobium aromaticivorans (strain DSM 12444)
Subsystem of Path2Models BMID000000140503, a genome-scale metabolic model of Novosphingobium aromaticivorans (strain DSM 12444). It holds 35 reactions and 60 genes.
The model assigns no subsystems; reactions are grouped by the KEGG pathway of their KEGG reaction, so a group may be only a fragment of its pathway. Arrows are two-way because the pipeline did not curate directions.

1. isocitrate hydro-lyase (cis-aconitate-forming) (MNXR30609_i), EC 4.2.1.3
   H2O + cis-aconitate(3-) <=> isocitrate(3-)  (intracellular)
   Genes: Saro_0425
   KEGG R01900

2. isocitrate glyoxylate-lyase (succinate-forming) (MNXR31733_i), EC 4.1.3.1
   isocitrate(3-) <=> succinate(2-) + glyoxylate  (intracellular)
   Genes: Saro_1029
   KEGG R00479

3. acetyl-CoA:glyoxylate C-acetyltransferase (thioester-hydrolysing, carboxymethyl-forming) (MNXR3388_i), EC 2.3.3.9, 4.1.3.2
   H2O + acetyl-CoA(4-) + glyoxylate <=> H(+) + CoA + (S)-malate  (intracellular)
   Genes: Saro_0885 or MetaCyc_GHBU_898_MONOMER
   KEGG R00472

4. (S)-malate:NAD+ oxidoreductase (MNXR3464_i), EC 1.1.1.299, 1.1.1.37, 1.1.1.38
   H(+) + NADH(2-) + oxaloacetate <=> NAD(+) + (S)-malate  (intracellular)
   Genes: Saro_1182 or MetaCyc_GHBU_1197_MONOMER
   KEGG R00342

5. D-Glycerate:NAD+ 2-oxidoreductase (MNXR2769_i), EC 1.1.1.26, 1.1.1.29, 1.1.1.79, 1.1.1.81
   H(+) + NADH(2-) + 3-hydroxypyruvate <=> D-glycerate + NAD(+)  (intracellular)
   Genes: Saro_2948 or Saro_3775 or Saro_2308
   KEGG R01388

6. D-Glycerate:NADP+ 2-oxidoreductase (MNXR3016_i), EC 1.1.1.79, 1.1.1.81, 1.1.1.92
   H(+) + 3-hydroxypyruvate + NADPH <=> D-glycerate + NADP(+)  (intracellular)
   Genes: Saro_2948 or Saro_3775 or Saro_2308
   KEGG R01392

7. glycolate:NADP+ oxidoreductase (MNXR2760_i), EC 1.1.1.26, 1.1.1.79
   H(+) + NADPH + glyoxylate <=> glycolate + NADP(+)  (intracellular)
   Genes: Saro_2948 or Saro_2308
   KEGG R00465

8. Glycolate:NAD+ oxidoreductase (MNXR2759_i), EC 1.1.1.26, 1.1.1.29, 1.1.1.79
   H(+) + NADH(2-) + glyoxylate <=> glycolate + NAD(+)  (intracellular)
   Genes: Saro_2308 or Saro_2948 or MetaCyc_GHBU_2350_MONOMER
   KEGG R00717

9. 2-Phosphoglycolate phosphohydrolase (MNXR4193_i), EC 3.1.3.18
   H2O + 2-phosphonatoglycolate(3-) <=> glycolate + phosphate  (intracellular)
   Genes: Saro_1198 or Saro_2839 or MetaCyc_GHBU_1213_MONOMER
   KEGG R01334

10. Glycolate:oxygen 2-oxidoreductase (MNXR2764_i), EC 1.1.3.-, 1.1.3.15
   hydrogen peroxide + glyoxylate <=> glycolate + dioxygen  (intracellular)
   Genes: Saro_2308 or Saro_2948
   KEGG R00475

11. glycolate:acceptor 2-oxidoreductase (MNXR56637_i), EC 1.1.99.14
   AH2 + glyoxylate <=> glycolate + an oxidized electron acceptor  (intracellular)
   Genes: Saro_2308 or Saro_2948
   KEGG R00476

12. methylsuccinyl-CoA:acceptor 2,3-oxidoreductase (MNXR61085_i)
   AH2 + mesaconyl-C1-CoA <=> methylsuccinyl-CoA + an oxidized electron acceptor  (intracellular)
   Genes: Saro_3795
   KEGG R09293

13. hydrogen-peroxide:hydrogen-peroxide oxidoreductase (MNXR1045_i), EC 1.11.1.21, 1.11.1.6
   2 H2O + dioxygen <=> 2 hydrogen peroxide  (intracellular)
   Genes: Saro_3563 or MetaCyc_GHBU_2975_MONOMER
   KEGG R00009

14. D-Ribulose 1,5-bisphosphate oxygenase (MNXR13127_i), EC 4.1.1.-, 4.1.1.39
   2 H(+) + 3-phospho-D-glycerate + 2-phosphonatoglycolate(3-) <=> D-ribulose 1,5-bisphosphate(4-) + dioxygen  (intracellular)
   Genes: Saro_0139 or Saro_2806
   KEGG R03140

15. Formate:NAD+ oxidoreductase (MNXR2200_i), EC 1.2.1.2
   formate + NAD(+) <=> NADH(2-) + CO(2)  (intracellular)
   Genes: Saro_0732 or Saro_0735 or Saro_0736 or MetaCyc_GHBU_744_MONOMER
   KEGG R00519

16. glycine synthase (MNXR2758_i), EC 1.4.4.2, 1.8.1.4, 2.1.2.10
   glycine + (6S)-5,6,7,8-tetrahydrofolate + NAD(+) <=> NADH(2-) + CO(2) + NH4(+) + (6R)-5,10-methylenetetrahydrofolate  (intracellular)
   Genes: Saro_1851 or Saro_1850 or MetaCyc_GHBU_1193_MONOMER
   KEGG R01221

17. Formate:ferricytochrome-b1 oxidoreductase (MNXR59452_i), EC 1.2.2.1
   H(+) + CO(2) + ferrocytochrome b1 <=> formate + ferricytochrome b1  (intracellular)
   Genes: MetaCyc_GHBU_744_MONOMER
   KEGG R03146

18. 10-Formyltetrahydrofolate amidohydrolase (MNXR2317_i), EC 3.5.1.10
   H2O + 10-formyltetrahydrofolate(2-) <=> H(+) + formate + (6S)-5,6,7,8-tetrahydrofolate  (intracellular)
   Genes: Saro_2862 or MetaCyc_GHBU_2928_MONOMER
   KEGG R00944

19. N-Formyl-L-glutamate amidohydrolase (MNXR31971_i), EC 3.5.1.68
   formate + L-glutamate <=> N-formyl-L-glutamate(2-) + H2O  (intracellular)
   Genes: MetaCyc_GHBU_1305_MONOMER or MetaCyc_GHBU_1808_MONOMER
   KEGG R00525

20. 5,10-Methylenetetrahydrofolate:glycine hydroxymethyltransferase (MNXR2619_i), EC 2.1.2.1
   (6R)-5,10-methylenetetrahydrofolate + H2O + glycine <=> L-serine + (6S)-5,6,7,8-tetrahydrofolate  (intracellular)
   Genes: Saro_2240 or Saro_1850 or MetaCyc_GHBU_2280_MONOMER
   KEGG R00945

21. L-Serine:glyoxylate aminotransferase (MNXR5465_i), EC 2.6.1.45
   L-serine + glyoxylate <=> glycine + 3-hydroxypyruvate  (intracellular)
   Genes: Saro_2240
   KEGG R00588

22. hydroxypyruvate aldose-ketose-isomerase (MNXR3014_i), EC 5.3.1.22
   3-hydroxypyruvate <=> 2-hydroxy-3-oxopropanoate  (intracellular)
   Genes: Saro_3564
   KEGG R01394

23. meso-tartrate:NAD+ oxidoreductase (MNXR7120_i), EC 1.1.1.93, 1.3.1.7
   H(+) + NADH(2-) + 2-hydroxy-3-oxosuccinate(2-) <=> (2R,3S)-tartrate + NAD(+)  (intracellular)
   Genes: Saro_2935 or Saro_3895 or MetaCyc_GHBU_3906_MONOMER or MetaCyc_GHBU_3001_MONOMER
   KEGG R02544, R02545

24. R06180 (MNXR16467_i), EC 1.1.1.93
   H(+) + NADH(2-) + 2-hydroxy-3-oxosuccinate(2-) <=> NAD(+) + L-tartrate  (intracellular)
   Genes: Saro_2935 or Saro_3895 or MetaCyc_GHBU_3906_MONOMER or MetaCyc_GHBU_3001_MONOMER
   KEGG R06180

25. L-Glutamate:ammonia ligase (ADP-forming) (MNXR32767_i), EC 6.3.1.2
   H(+) + L-glutamine zwitterion + ADP + phosphate <=> NH4(+) + ATP + L-glutamate  (intracellular)
   Genes: Saro_1108 or Saro_2609 or MetaCyc_GHBU_1122_MONOMER or MetaCyc_GHBU_2655_MONOMER
   KEGG R00253

26. (R)-3-Hydroxybutanoyl-CoA:NADP+ oxidoreductase (MNXR11014_i), EC 1.1.1.36
   H(+) + acetoacetyl-CoA(4-) + NADPH <=> (R)-3-hydroxybutanoyl-CoA(4-) + NADP(+)  (intracellular)
   Genes: Saro_3212
   KEGG R01977

27. (3R)-3-Hydroxybutanoyl-CoA hydro-lyase (MNXR154_i), EC 1.1.1.36, 4.2.1.55
   H2O + crotonoyl-CoA(4-) <=> (R)-3-hydroxybutanoyl-CoA(4-)  (intracellular)
   Genes: MetaCyc_GHBU_872_MONOMER
   KEGG R03027

28. 4-hydroxy-2-oxoglutarate glyoxylate-lyase (pyruvate-forming) (MNXR1487_i), EC 4.1.1.3, 4.1.2.14, 4.1.3.16
   pyruvate + glyoxylate <=> 4-hydroxy-2-oxoglutarate(2-)  (intracellular)
   Genes: Saro_2568
   KEGG R00470

29. citrate hydro-lyase (cis-aconitate-forming) (MNXR443_i), EC 4.2.1.3, 4.2.1.4
   H2O + cis-aconitate(3-) <=> citrate  (intracellular)
   Genes: Saro_0425 or MetaCyc_GHBU_430_MONOMER
   KEGG R01325

30. acetyl-CoA:oxaloacetate C-acetyltransferase (thioester-hydrolysing) (MNXR1298_i), EC 2.3.3.1, 2.3.3.3, 4.1.3.7
   H2O + acetyl-CoA(4-) + oxaloacetate <=> H(+) + CoA + citrate  (intracellular)
   Genes: Saro_2032 or Saro_0092 or Saro_0233 or MetaCyc_GHBU_2069_MONOMER
   KEGG R00351

31. Acetyl-CoA:acetyl-CoA C-acetyltransferase (MNXR341_i), EC 2.3.1.16, 2.3.1.9
   CoA + acetoacetyl-CoA(4-) <=> 2 acetyl-CoA(4-)  (intracellular)
   Genes: Saro_0809 or Saro_1069 or Saro_1222 or Saro_2306 or Saro_2349 or Saro_2502 or Saro_3758 or Saro_3766
   KEGG R00238

32. (R)-Methylmalonyl-CoA CoA-carbonylmutase (MNXR3604_i), EC 5.4.99.2
   succinyl-CoA(5-) <=> (R)-methylmalonyl-CoA(5-)  (intracellular)
   Genes: Saro_0811
   KEGG R00833

33. Methylmalonyl-CoA epimerase (MNXR3601_i), EC 5.1.99.1
   (R)-methylmalonyl-CoA(5-) <=> (S)-methylmalonyl-CoA(5-)  (intracellular)
   Genes: Saro_0810
   KEGG R02765

34. Propanoyl-CoA:carbon-dioxide ligase (ADP-forming) (MNXR4384_i), EC 6.4.1.3
   H(+) + (S)-methylmalonyl-CoA(5-) + ADP + phosphate <=> ATP + bicarbonate + propionyl-CoA(4-)  (intracellular)
   Genes: Saro_0808 or Saro_0815
   KEGG R01859

35. (2S)-ethylmalonyl-CoA epimerase (MNXR61288_i), EC 5.1.99.1
   (2S)-ethylmalonyl-CoA <=> (S)-ethylmalonyl-CoA  (intracellular)
   Genes: Saro_0810
   KEGG R09979